Lipoic acid metabolism in Rickettsia canadensis str. CA410
Subsystem of Path2Models BMID000000140360, a genome-scale metabolic model of Rickettsia canadensis str. CA410. It holds 4 reactions and 2 genes.
The model assigns no subsystems; reactions are grouped by the KEGG pathway of their KEGG reaction, so a group may be only a fragment of its pathway. Arrows are two-way because the pipeline did not curate directions.

- 2 5'-deoxyadenosine + 2 L-methionine zwitterion + a [lipoyl-carrier protein] N6-lipoyl-L-lysine ⇌ 2 S-adenosyl-L-methionine + Protein N6-(octanoyl)lysine + 2 a sulfur acceptor in the intracellular. protein N6-(octanoyl)lysine:sulfur sulfurtransferase (EC 2.8.1.8), encoded by RCA_04410. KEGG R07767.
- apoprotein + octanoyl-[acyl-carrier protein] ⇌ Protein N6-(octanoyl)lysine + holo-[acyl-carrier protein] in the intracellular. octanoyl-[acp]:protein N6-octanoyltransferase (EC 2.3.1.181), encoded by RCA_05215. KEGG R07766.
- holo-[acyl-carrier protein] + a [lipoyl-carrier protein] N6-lipoyl-L-lysine ⇌ Lipoyl-[acp] + apoprotein in the intracellular. lipoyl-[acp]:protein N6-lipoyltransferase (EC 2.3.1.181), encoded by RCA_05215. KEGG R07769.
- 2 5'-deoxyadenosine + 2 L-methionine zwitterion + Lipoyl-[acp] ⇌ 2 S-adenosyl-L-methionine + 2 a sulfur acceptor + octanoyl-[acyl-carrier protein] in the intracellular. octanoyl-[acp]:sulfur sulfurtransferase (EC 2.8.1.8), encoded by RCA_04410. KEGG R07768.

Genes: RCA_04410, RCA_05215